Cysteine and methionine metabolism in an organism or community that the file does not name
Subsystem of cleanWorkspace (franciscozorrilla/Chalmers-iGEM2018), a genome-scale metabolic model of an organism or community that the file does not name. It holds 37 reactions and 53 genes.

- H2O + SAH => adenosine + homocysteine in the system. HMR_3877 (EC 3.3.1.1), encoded by AHCY or AHCYL2 or AHCYL1.
- homocysteine + serine => H2O + L-cystathionine in the system. HMR_3879 (EC 4.2.1.22), encoded by CBS.
- H2O + L-cystathionine => 2-oxobutyrate + cysteine + ammonium in the system. HMR_3881 (EC 4.4.1.1), encoded by CTH.
- AKG + cysteine <=> glutamate + mercaptopyruvate in the system. HMR_3912 (EC 2.6.1.1, 2.6.1.3), encoded by GOT1 or GOT2 or GOT2.
- 4-methylthio-2-oxobutanoic acid + glutamate => AKG + methionine in the system. HMR_5391 (EC 2.6.1.5), encoded by TAT.
- 3-sulfopyruvate + glutamate <=> AKG + L-cysteate in the system. HMR_8066 (EC 2.6.1.1, 2.6.1.3), encoded by GOT1 or GOT2 or GOT2.
- ATP + H2O + methionine => phosphate + PPi + SAM in the system. HMR_3875 (EC 2.5.1.6), encoded by MAT2B or MAT1A or MAT2A.
- H2O + N-acetylmethionine <=> acetate + methionine in the system. HMR_3919 (EC 3.5.1.14), encoded by ABHD14A-ACY1 or ACY1.
- H2O + methionine + oxygen => 4-methylthio-2-oxobutanoic acid + H2O2 + ammonium in the system. HMR_5390 (EC 1.4.3.2), encoded by IL4I1.
- CoA + N-acetylmethionine <=> acetyl-CoA + methionine in the system. HMR_5418 (EC 2.3.1.1), encoded by NAGS.
- CoA + N-acetyl-L-cystathionine <=> acetyl-CoA + L-cystathionine in the system. HMR_3922 (EC 2.3.1.1), encoded by NAGS.
- CoA + N-acetyl-L-cysteine <=> acetyl-CoA + cysteine in the system. HMR_5419 (EC 2.3.1.1), encoded by NAGS.
- cystine + H+ + NADPH <=> 2 cysteine + NADP+ in the system. HMR_3995 (EC 1.8.1.9), encoded by ATG9B or TXNRD2 or TXNRD3 or TXNRD1.
- cystine + H+ + NADH <=> 2 cysteine + NAD+ in the system. L-Cysteine:NAD+ Oxidoreductase; (EC 1.8.1.6), no gene assigned.
- cysteine + H2O => H2S + ammonium + pyruvate in the system. HMR_4302 (EC 4.4.1.1, 4.4.1.8), encoded by CTH.
- H2S + serine => cysteine + H2O in the system. HMR_4323 (EC 4.2.1.22), encoded by CBS.
- cystine + 2 GSH <=> 2 cysteine + GSSG in the system. HMR_8682, no gene assigned.
- 3-mercaptolactate + cysteine + NAD+ => 3-mercaptolactate-cysteine-disulfide + H+ + NADH in the system. HMR_8685, no gene assigned.
- mercaptopyruvate + sulfite => H2S2O3 + pyruvate in the system. HMR_3928 (EC 2.8.1.2), encoded by MPST or TST.
- mercaptopyruvate + sulfite => pyruvate + thiosulfate in the system. 3-Mercaptopyruvate:Cyanide Sulfurtransferase (EC 2.8.1.2), encoded by MPST or TST.
- hydrogen-cyanide + thiosulfate <=> sulfite + thiocyanate in the system. HMR_6520 (EC 2.8.1.1), encoded by MPST or TST.
- H2O + oxygen + sulfite => H2O2 + sulfate in the system. HMR_4189 (EC 1.8.3.1), encoded by SUOX.
- H2O2 + thiocyanate <=> H2O + hypothiocyanite in the system. HMR_6523 (EC 1.11.1.7, 1.2.4.4, 1.8.1.4), encoded by BCKDHB or DLD or PRDX6 or EPX or PXDN or TMEM91 or PXDNL or LPO or BCKDHA or AC011462.1.
- hydrogen-cyanide + mercaptopyruvate => pyruvate + thiocyanate in the system. HMR_6518 (EC 2.8.1.2), encoded by MPST or TST.
- 3-mercaptolactate + NAD+ <=> H+ + mercaptopyruvate + NADH in the system. HMR_6519 (EC 1.1.1.27), encoded by LDHB or UEVLD or LDHC or LDHAL6A or LDHAL6B.
- 5-methyl-THF + homocysteine => methionine + THF in the system. HMR_3917 (EC 2.1.1.13), encoded by MTR.
- H2O + homocysteine-thiolactone <=> homocysteine in the system. HMR_3920 (EC 3.1.1.2), encoded by PON1 or PON3 or PON2.
- DNA + SAM => DNA-5-methylcytosine + H+ + SAH in the system. HMR_4072 (EC 2.1.1.37), encoded by DNMT3B or TRDMT1 or DNMT3A or DNMT1 or DNMT3L.
- PAPS + thioredoxin => oxidized thioredoxin + PAP + sulfite in the system. HMR_5381, no gene assigned.
- methylthioribose-1p => S-methyl-5-thio-D-ribulose-1-phosphate in the system. HMR_5385 (EC 5.3.1.23), encoded by MRI1.
- S-methyl-5-thio-D-ribulose-1-phosphate => 2,3-diketo-5-methylthiopentyl-1-phosphate + H2O in the system. HMR_5386 (EC 4.2.1.109), encoded by APIP.
- 2,3-diketo-5-methylthiopentyl-1-phosphate + H2O => 1,2-dihydroxy-5-(methylthio)pent-1-en-3-one + phosphate in the system. 5- (Methylthio)-2, 3-Dioxopentyl-Phosphate Phosphohydrolase (Isomerizing) (EC 3.1.3.77), encoded by ENOPH1.
- 1,2-dihydroxy-5-(methylthio)pent-1-en-3-one + oxygen => 3-(methylthio)propionic acid + CO + formate in the system. HMR_5388 (EC 1.13.11.53), encoded by ADI1.
- 1,2-dihydroxy-5-(methylthio)pent-1-en-3-one + oxygen => 4-methylthio-2-oxobutanoic acid + formate in the system. 1, 2-Dihydroxy-5- (Methylthio)Pent-1-En-3-One:Oxygen Oxidoreductase (Formate-Forming) (EC 1.13.11.54), encoded by ADI1.
- dehydroalanine + H+ + NADPH + PAPS => L-cysteate + NADP+ + PAP in the system. HMR_8062, no gene assigned.
- (S)-3-sulfolactate + NAD+ <=> 3-sulfopyruvate + H+ + NADH in the system. HMR_8068 (EC 1.1.1.37), encoded by MDH1 or MDH1B or MDH2.
- cystine + H2O => ammonium + pyruvate + thiocysteine in the system. HMR_8683, no gene assigned.

Genes: MAT2B, MAT1A, MAT2A, AHCY, AHCYL2, AHCYL1, CBS, CTH, GOT1, GOT2, MTR, ABHD14A-ACY1, ACY1, PON1, PON3, PON2, NAGS, MPST, TST, ATG9B, TXNRD2, TXNRD3, TXNRD1, DNMT3B, TRDMT1, DNMT3A, DNMT1, DNMT3L, SUOX, MRI1, APIP, ENOPH1, ADI1, IL4I1, TAT, LDHB, UEVLD, LDHC, LDHAL6A, LDHAL6B, BCKDHB, DLD, PRDX6, EPX, PXDN, TMEM91, PXDNL, LPO, BCKDHA, AC011462.1, MDH1, MDH1B, MDH2